One subsystem of 139 (SBRG/bigg_models), a genome-scale metabolic model of an organism or community that the file does not name: 271 reactions and 7 genes (part 1 of 2).

1. (R)-Propane-1,2-diol transport via diffusion (extracellular to periplasm)
   (R)-Propane-1,2-diol [extracellular] ⇌ (R)-Propane-1,2-diol [periplasm]
   Genes: ECO111_0303 or ECO111_0997 or ECO111_1769 or ECO111_2952

2. (S)-Propane-1,2-diol transport via diffusion (extracellular to periplasm)
   (S)-Propane-1,2-diol [extracellular] ⇌ (S)-Propane-1,2-diol [periplasm]
   Genes: ECO111_0303 or ECO111_0997 or ECO111_1769 or ECO111_2952

3. 23cAMP transport via diffusion (extracellular to periplasm)
   2',3'-Cyclic AMP [extracellular] ⇌ 2',3'-Cyclic AMP [periplasm]
   Genes: ECO111_0303 or ECO111_0997 or ECO111_1769 or ECO111_2952

4. 23cCMP transport via diffusion (extracellular to periplasm)
   2',3'-Cyclic CMP [extracellular] ⇌ 2',3'-Cyclic CMP [periplasm]
   Genes: ECO111_0303 or ECO111_0997 or ECO111_1769 or ECO111_2952

5. 23cGMP transport via diffusion (extracellular to periplasm)
   2',3'-Cyclic GMP [extracellular] ⇌ 2',3'-Cyclic GMP [periplasm]
   Genes: ECO111_0303 or ECO111_0997 or ECO111_1769 or ECO111_2952

6. 23cUMP transport via diffusion (extracellular to periplasm)
   2',3'-Cyclic UMP [extracellular] ⇌ 2',3'-Cyclic UMP [periplasm]
   Genes: ECO111_0303 or ECO111_0997 or ECO111_1769 or ECO111_2952

7. 2,3-diaminopropionate transport via diffusion
   2,3-diaminopropionate [extracellular] ⇌ 2,3-diaminopropionate [periplasm]
   Genes: ECO111_0303 or ECO111_0997 or ECO111_1769 or ECO111_2952

8. Meso-2,6-Diaminoheptanedioate transport via diffusion (extracellular to periplasm)
   meso-2,6-Diaminoheptanedioate [extracellular] ⇌ meso-2,6-Diaminoheptanedioate [periplasm]
   Genes: ECO111_0303 or ECO111_0997 or ECO111_1769 or ECO111_2952

9. Dihydroxyphenylacetaldehyde transport via diffusion (extracellular to periplasm)
   3,4-Dihydroxyphenylacetaldehyde [extracellular] ⇌ 3,4-Dihydroxyphenylacetaldehyde [periplasm]
   Genes: ECO111_0303 or ECO111_0997 or ECO111_1769 or ECO111_2952

10. 3AMP transport via diffusion (extracellular to periplasm)
   3'-AMP [extracellular] ⇌ 3'-AMP [periplasm]
   Genes: ECO111_0303 or ECO111_0997 or ECO111_1769 or ECO111_2952

11. 3CMP transport via diffusion (extracellular to periplasm)
   3'-cmp [extracellular] ⇌ 3'-cmp [periplasm]
   Genes: ECO111_0303 or ECO111_0997 or ECO111_1769 or ECO111_2952

12. 3GMP transport via diffusion (extracellular to periplasm)
   3'-GMP [extracellular] ⇌ 3'-GMP [periplasm]
   Genes: ECO111_0997 or ECO111_1769 or ECO111_2952 or ECO111_0303

13. 3-hydroxypropionate transport via diffusion (extracellular to periplasm)
   3-Hydroxypropanoate [extracellular] ⇌ 3-Hydroxypropanoate [periplasm]
   Genes: ECO111_1769 or ECO111_0997 or ECO111_2952 or ECO111_0303

14. LalaDgluMdap (tripeptide) transport via diffusion (extracellular to periplasm)
   L-alanine-D-glutamate-meso-2,6-diaminoheptanedioate [extracellular] ⇌ L-alanine-D-glutamate-meso-2,6-diaminoheptanedioate [periplasm]
   Genes: ECO111_0303 or ECO111_0997 or ECO111_1769 or ECO111_2952

15. 3UMP transport via diffusion (extracellular to periplasm)
   3'-UMP [extracellular] ⇌ 3'-UMP [periplasm]
   Genes: ECO111_0303 or ECO111_0997 or ECO111_1769 or ECO111_2952

16. 4-hydroxyphenylacetaldehyde transport via diffusion (extracellular to periplasm)
   4-Hydroxyphenylacetaldehyde [extracellular] ⇌ 4-Hydroxyphenylacetaldehyde [periplasm]
   Genes: ECO111_0303 or ECO111_0997 or ECO111_1769 or ECO111_2952

17. LalaDgluMdapDala (pentapeptide) transport via diffusion (extracellular to periplasm)
   L-alanine-D-glutamate-meso-2,6-diaminoheptanedioate-D-alanine [extracellular] ⇌ L-alanine-D-glutamate-meso-2,6-diaminoheptanedioate-D-alanine [periplasm]
   Genes: ECO111_0303 or ECO111_0997 or ECO111_1769 or ECO111_2952

18. 5-Dehydro-D-gluconate transport via diffusion (extracellular to periplasm)
   5-Dehydro-D-gluconate [extracellular] ⇌ 5-Dehydro-D-gluconate [periplasm]
   Genes: ECO111_0303 or ECO111_0997 or ECO111_2952 or ECO111_1769

19. 5-Methylthio-D-ribose transport via proton diffusion (extracellular to periplasm)
   5-Methylthio-D-ribose [extracellular] ⇌ 5-Methylthio-D-ribose [periplasm]
   Genes: ECO111_1769 or ECO111_0997 or ECO111_2952 or ECO111_0303

20. 4-aminobutyrate transport via diffusion (extracellular to periplasm)
   4-Aminobutanoate [extracellular] ⇌ 4-Aminobutanoate [periplasm]
   Genes: ECO111_0303 or ECO111_0997 or ECO111_1769 or ECO111_2952

21. Acetoacetate transport via diffusion (extracellular to periplasm)
   Acetoacetate [extracellular] ⇌ Acetoacetate [periplasm]
   Genes: ECO111_0303 or ECO111_0997 or ECO111_1769 or ECO111_2952

22. Acetaldehyde transport via diffusion (extracellular to periplasm)
   Acetaldehyde [extracellular] ⇌ Acetaldehyde [periplasm]
   Genes: ECO111_0303 or ECO111_0997 or ECO111_1769 or ECO111_2952

23. N-acetyl-D-galactosamine 1-phosphate transport via diffusion (extracellular to periplasm)
   N-Acetyl-D-galactosamine 1-phosphate [extracellular] ⇌ N-Acetyl-D-galactosamine 1-phosphate [periplasm]
   Genes: ECO111_0303 or ECO111_0997 or ECO111_1769 or ECO111_2952

24. N-acetyl-D-galactosamine transport via diffusion (extracellular to periplasm)
   N-Acetyl-D-galactosamine [extracellular] ⇌ N-Acetyl-D-galactosamine [periplasm]
   Genes: ECO111_0303 or ECO111_0997 or ECO111_1769 or ECO111_2952

25. N-acetyl-D-glucosamine 1-phosphate transport via diffusion (extracellular to periplasm)
   N-Acetyl-D-glucosamine 1-phosphate [extracellular] ⇌ N-Acetyl-D-glucosamine 1-phosphate [periplasm]
   Genes: ECO111_0303 or ECO111_0997 or ECO111_1769 or ECO111_2952

26. N-Acetyl-D-glucosamine transport via diffusion (extracellular to periplasm)
   N-Acetyl-D-glucosamine [extracellular] ⇌ N-Acetyl-D-glucosamine [periplasm]
   Genes: ECO111_0303 or ECO111_0997 or ECO111_1769 or ECO111_2952

27. N-acetyl-D-mannosamine transport via diffusion (extracellular to periplasm)
   N-Acetyl-D-mannosamine [extracellular] ⇌ N-Acetyl-D-mannosamine [periplasm]
   Genes: ECO111_0303 or ECO111_0997 or ECO111_1769 or ECO111_2952

28. N-acetylmuramate transport via diffusion (extracellular to periplasm)
   N-Acetylmuramate [extracellular] → N-Acetylmuramate [periplasm]
   Genes: ECO111_0303 or ECO111_0997 or ECO111_1769 or ECO111_2952

29. O-Acetyl-L-serine transport via diffusion (extracellular to periplasm)
   O-Acetyl-L-serine [extracellular] ⇌ O-Acetyl-L-serine [periplasm]
   Genes: ECO111_1769 or ECO111_2952 or ECO111_0303 or ECO111_0997

30. Acetate transport via diffusion (extracellular to periplasm)
   Acetate [extracellular] ⇌ Acetate [periplasm]
   Genes: ECO111_0303 or ECO111_0997 or ECO111_1769 or ECO111_2952

31. Adenine transport via diffusion (extracellular to periplasm)
   Adenine [extracellular] ⇌ Adenine [periplasm]
   Genes: ECO111_0303 or ECO111_0997 or ECO111_1769 or ECO111_2952

32. Agmatine transport via diffusion (extracellular to periplasm)
   Agmatine [extracellular] ⇌ Agmatine [periplasm]
   Genes: ECO111_0303 or ECO111_0997 or ECO111_1769 or ECO111_2952

33. Alpha-ketoglutarate transport via diffusion (extracellular to periplasm)
   2-Oxoglutarate [extracellular] ⇌ 2-Oxoglutarate [periplasm]
   Genes: ECO111_0303 or ECO111_0997 or ECO111_1769 or ECO111_2952

34. D-alanyl-D-alanine (DalaDala) transport via diffusion (extracellular to periplasm)
   D-Alanyl-D-alanine [extracellular] ⇌ D-Alanyl-D-alanine [periplasm]
   Genes: ECO111_0303 or ECO111_0997 or ECO111_1769 or ECO111_2952

35. L-alanine transport via diffusion (extracellular to periplasm)
   L-Alanine [extracellular] ⇌ L-Alanine [periplasm]
   Genes: ECO111_0303 or ECO111_0997 or ECO111_1769 or ECO111_2952

36. Allantoin transport via diffusion (extracellular to periplasm)
   Allantoin [extracellular] ⇌ Allantoin [periplasm]
   Genes: ECO111_0303 or ECO111_0997 or ECO111_1769 or ECO111_2952

37. Allose transport via diffusion (extracellular to periplasm)
   D-Allose [extracellular] ⇌ D-Allose [periplasm]
   Genes: ECO111_0303 or ECO111_0997 or ECO111_1769 or ECO111_2952

38. AMP transport via diffusion (extracellular to periplasm)
   AMP [extracellular] ⇌ AMP [periplasm]
   Genes: ECO111_2952 or ECO111_0997 or ECO111_1769 or ECO111_0303

39. GlcNAc-anhMurNAc transport via diffusion (extracellular to periplasm)
   N-Acetyl-D-glucosamine(anhydrous)N-Acetylmuramic acid [extracellular] ⇌ N-Acetyl-D-glucosamine(anhydrous)N-Acetylmuramic acid [periplasm]
   Genes: ECO111_0303 or ECO111_0997 or ECO111_1769 or ECO111_2952

40. Arbutin transport via diffusion (extracellular to periplasm)
   Arbutin [extracellular] → Arbutin [periplasm]
   Genes: ECO111_2952 or ECO111_1769 or ECO111_0303 or ECO111_0997

41. L-arabinose transport via diffusion (extracellular to periplasm)
   L-Arabinose [extracellular] ⇌ L-Arabinose [periplasm]
   Genes: ECO111_0303 or ECO111_0997 or ECO111_1769 or ECO111_2952

42. L-arginine transport via diffusion (extracellular to periplasm)
   L-Arginine [extracellular] ⇌ L-Arginine [periplasm]
   Genes: ECO111_0303 or ECO111_0997 or ECO111_1769 or ECO111_2952

43. L-ascorbate transport via diffusion (extracellular to periplasm)
   L-Ascorbate [extracellular] ⇌ L-Ascorbate [periplasm]
   Genes: ECO111_0303 or ECO111_0997 or ECO111_1769 or ECO111_2952

44. L-asparagine transport via diffusion (extracellular to periplasm)
   L-Asparagine [extracellular] ⇌ L-Asparagine [periplasm]
   Genes: ECO111_0303 or ECO111_0997 or ECO111_1769 or ECO111_2952

45. Arsenite transport via diffusion (extracellular to periplasm)
   arsenite [extracellular] ⇌ arsenite [periplasm]
   Genes: ECO111_0303 or ECO111_0997 or ECO111_1769 or ECO111_2952

46. L-aspartate transport via diffusion (extracellular to periplasm)
   L-Aspartate [extracellular] ⇌ L-Aspartate [periplasm]
   Genes: ECO111_0303 or ECO111_0997 or ECO111_1769 or ECO111_2952

47. Beta-alanine transport via diffusion (extracellular to periplasm)
   beta-Alanine [extracellular] ⇌ beta-Alanine [periplasm]
   Genes: ECO111_0303 or ECO111_0997 or ECO111_1769 or ECO111_2952

48. Biotin transport via diffusion (extracellular to periplasm)
   Biotin [extracellular] ⇌ Biotin [periplasm]
   Genes: ECO111_2952 or ECO111_1769 or ECO111_0303 or ECO111_0997

49. Butanesulfonate transport via diffusion (extracellular to periplasm)
   butanesulfonate [extracellular] ⇌ butanesulfonate [periplasm]
   Genes: ECO111_0303 or ECO111_0997 or ECO111_1769 or ECO111_2952

50. Butyrate transport via diffusion (extracellular to periplasm)
   Butyrate (n-C4:0) [extracellular] ⇌ Butyrate (n-C4:0) [periplasm]
   Genes: ECO111_0303 or ECO111_0997 or ECO111_1769 or ECO111_2952

51. Calcium (Ca+2) transport via diffusion (extracellular to periplasm), EC 3.6.3.8
   Calcium [extracellular] ⇌ Calcium [periplasm]
   Genes: ECO111_0303 or ECO111_0997 or ECO111_1769 or ECO111_2952

52. Cadmium (Cd+2) transport via diffusion (extracellular to periplasm)
   Cadmium [extracellular] ⇌ Cadmium [periplasm]
   Genes: ECO111_0303 or ECO111_0997 or ECO111_1769 or ECO111_2952

53. L-Cysteinylglycine transport via diffusion (extracellular to periplasm)
   Cys-Gly [extracellular] ⇌ Cys-Gly [periplasm]
   Genes: ECO111_0303 or ECO111_0997 or ECO111_1769 or ECO111_2952

54. Choline transport via diffusion (extracellular to periplasm)
   Choline [extracellular] ⇌ Choline [periplasm]
   Genes: ECO111_0303 or ECO111_0997 or ECO111_1769 or ECO111_2952

55. Chitobiose transport via diffusion (extracellular to periplasm)
   N,N'-diacetylchitobiose [extracellular] ⇌ N,N'-diacetylchitobiose [periplasm]
   Genes: ECO111_2952 or ECO111_0997 or ECO111_1769 or ECO111_0303

56. Citrate transport via diffusion (extracellular to periplasm)
   Citrate [extracellular] ⇌ Citrate [periplasm]
   Genes: ECO111_0303 or ECO111_0997 or ECO111_1769 or ECO111_2952

57. Chloride (Cl-1) transport via diffusion (extracellular to periplasm)
   Chloride [extracellular] ⇌ Chloride [periplasm]
   Genes: ECO111_0303 or ECO111_0997 or ECO111_1769 or ECO111_2952

58. CMP transport via diffusion (extracellular to periplasm)
   CMP [extracellular] ⇌ CMP [periplasm]
   Genes: ECO111_0303 or ECO111_0997 or ECO111_1769 or ECO111_2952

59. Chloramphenicol transport via diffusion (extracellular to periplasm)
   Chloramphenicol [extracellular] ⇌ Chloramphenicol [periplasm]
   Genes: ECO111_1769 or ECO111_2952 or ECO111_0997 or ECO111_0303

60. CO2 transport via diffusion (extracellular to periplasm)
   CO2 [extracellular] ⇌ CO2 [periplasm]
   Genes: ECO111_0303 or ECO111_0997 or ECO111_1769 or ECO111_2952

61. Cobalt (Co+2) transport via diffusion (extracellular to periplasm)
   Co2+ [extracellular] ⇌ Co2+ [periplasm]
   Genes: ECO111_0303 or ECO111_0997 or ECO111_1769 or ECO111_2952

62. D-carnitine transport via diffusion (extracellular to periplasm)
   D-Carnitine [extracellular] ⇌ D-Carnitine [periplasm]
   Genes: ECO111_1769 or ECO111_2952 or ECO111_0997 or ECO111_0303

63. L-carnitine transport via diffusion (extracellular to periplasm)
   L-Carnitine [extracellular] ⇌ L-Carnitine [periplasm]
   Genes: ECO111_0303 or ECO111_0997 or ECO111_1769 or ECO111_2952

64. Cytosine transport via diffusion (extracellular to periplasm)
   Cytosine [extracellular] ⇌ Cytosine [periplasm]
   Genes: ECO111_0303 or ECO111_0997 or ECO111_1769 or ECO111_2952

65. Copper (Cu+2) transport via diffusion (extracellular to periplasm)
   Cu2+ [extracellular] ⇌ Cu2+ [periplasm]
   Genes: ECO111_2952 or ECO111_0303 or ECO111_0997 or ECO111_1769

66. Copper (Cu+1) transport via diffusion (extracellular to periplasm)
   Cu+ [extracellular] ⇌ Cu+ [periplasm]
   Genes: ECO111_0303 or ECO111_0997 or ECO111_1769 or ECO111_2952

67. Cyanide transport via diffusion (extracellular to periplasm)
   Hydrogen cyanide [extracellular] ⇌ Hydrogen cyanide [periplasm]
   Genes: ECO111_0303 or ECO111_0997 or ECO111_1769 or ECO111_2952

68. Cyanate transport via diffusion (extracellular to periplasm)
   Cyanate [extracellular] ⇌ Cyanate [periplasm]
   Genes: ECO111_0303 or ECO111_0997 or ECO111_1769 or ECO111_2952

69. D-cysteine transport via diffusion (extracellular to periplasm)
   D-Cysteine [extracellular] ⇌ D-Cysteine [periplasm]
   Genes: ECO111_0303 or ECO111_0997 or ECO111_1769 or ECO111_2952

70. L-cysteine transport via diffusion (extracellular to periplasm)
   L-Cysteine [extracellular] ⇌ L-Cysteine [periplasm]
   Genes: ECO111_0303 or ECO111_0997 or ECO111_1769 or ECO111_2952

71. Cytidine transport via diffusion (extracellular to periplasm)
   Cytidine [extracellular] ⇌ Cytidine [periplasm]
   Genes: ECO111_0303 or ECO111_0997 or ECO111_1769 or ECO111_2952

72. D-LACtex
   D-Lactate [extracellular] ⇌ D-Lactate [periplasm]
   Genes: ECO111_0303 or ECO111_0997 or ECO111_1769 or ECO111_2952

73. D-Alanine transport via diffusion (extracellular to periplasm)
   D-Alanine [extracellular] ⇌ D-Alanine [periplasm]
   Genes: ECO111_0303 or ECO111_0997 or ECO111_1769 or ECO111_2952

74. DAMP transport via diffusion (extracellular to periplasm)
   dAMP [extracellular] ⇌ dAMP [periplasm]
   Genes: ECO111_0303 or ECO111_0997 or ECO111_1769 or ECO111_2952

75. 1,5-Diaminopentane transport via diffusion (extracellular to periplasm)
   1,5-Diaminopentane [extracellular] ⇌ 1,5-Diaminopentane [periplasm]
   Genes: ECO111_0303 or ECO111_0997 or ECO111_1769 or ECO111_2952

76. Decanoate transport via diffusion (extracellular to periplasm)
   Decanoate (n-C10:0) [extracellular] ⇌ Decanoate (n-C10:0) [periplasm]
   Genes: ECO111_0303 or ECO111_0997 or ECO111_1769 or ECO111_2952

77. DCMP transport via diffusion (extracellular to periplasm)
   dCMP [extracellular] ⇌ dCMP [periplasm]
   Genes: ECO111_0303 or ECO111_0997 or ECO111_1769 or ECO111_2952

78. 2-dehydro-3-deoxy-D-gluconate transport via diffusion (extracellular to periplasm)
   2-Dehydro-3-deoxy-D-gluconate [extracellular] ⇌ 2-Dehydro-3-deoxy-D-gluconate [periplasm]
   Genes: ECO111_0997 or ECO111_1769 or ECO111_2952 or ECO111_0303

79. DGMP transport via diffusion (extracellular to periplasm)
   dGMP [extracellular] ⇌ dGMP [periplasm]
   Genes: ECO111_0303 or ECO111_0997 or ECO111_1769 or ECO111_2952

80. Deoxyguanosine transport via diffusion (extracellular to periplasm)
   Deoxyguanosine [extracellular] ⇌ Deoxyguanosine [periplasm]
   Genes: ECO111_0303 or ECO111_0997 or ECO111_1769 or ECO111_2952

81. Dihydroxyacetone transport via diffusion (extracellular to periplasm)
   Dihydroxyacetone [extracellular] ⇌ Dihydroxyacetone [periplasm]
   Genes: ECO111_0303 or ECO111_0997 or ECO111_1769 or ECO111_2952

82. DIMP transport via diffusion (extracellular to periplasm)
   dIMP [extracellular] ⇌ dIMP [periplasm]
   Genes: ECO111_0303 or ECO111_0997 or ECO111_1769 or ECO111_2952

83. Deoxyinosine transport via diffusion (extracellular to periplasm)
   Deoxyinosine [extracellular] ⇌ Deoxyinosine [periplasm]
   Genes: ECO111_0303 or ECO111_0997 or ECO111_1769 or ECO111_2952

84. Dimethyl sulfoxide transport via diffusion (extracellular to periplasm)
   Dimethyl sulfoxide [extracellular] ⇌ Dimethyl sulfoxide [periplasm]
   Genes: ECO111_0303 or ECO111_0997 or ECO111_1769 or ECO111_2952

85. Dimethyl sulfide transport via diffusion (extracellular to periplasm)
   Dimethyl sulfide [extracellular] ⇌ Dimethyl sulfide [periplasm]
   Genes: ECO111_0303 or ECO111_0997 or ECO111_1769 or ECO111_2952

86. Dopamine transport via diffusion (extracellular to periplasm)
   Dopamine [extracellular] ⇌ Dopamine [periplasm]
   Genes: ECO111_0303 or ECO111_0997 or ECO111_1769 or ECO111_2952

87. Doxorubicin transport via diffusion (extracellular to periplasm)
   doxorubicin [extracellular] ⇌ doxorubicin [periplasm]
   Genes: ECO111_1769 or ECO111_2952 or ECO111_0997 or ECO111_0303

88. D-serine transport via diffusion (extracellular to periplasm)
   D-Serine [extracellular] ⇌ D-Serine [periplasm]
   Genes: ECO111_0303 or ECO111_0997 or ECO111_1769 or ECO111_2952

89. DTMP transport via diffusion (extracellular to periplasm)
   dTMP [extracellular] ⇌ dTMP [periplasm]
   Genes: ECO111_0303 or ECO111_0997 or ECO111_1769 or ECO111_2952

90. DUMP transport via diffusion (extracellular to periplasm)
   dUMP [extracellular] ⇌ dUMP [periplasm]
   Genes: ECO111_0303 or ECO111_0997 or ECO111_1769 or ECO111_2952

91. Ethanolamine transport via diffusion (extracellular)
   Ethanolamine [extracellular] ⇌ Ethanolamine [periplasm]
   Genes: ECO111_0303 or ECO111_0997 or ECO111_1769 or ECO111_2952

92. Ethanesulfonate transport via diffusion (extracellular to periplasm)
   ethanesulfonate [extracellular] ⇌ ethanesulfonate [periplasm]
   Genes: ECO111_0303 or ECO111_0997 or ECO111_1769 or ECO111_2952

93. Ethanol transport via diffusion (extracellular to periplasm)
   Ethanol [extracellular] ⇌ Ethanol [periplasm]
   Genes: ECO111_0303 or ECO111_0997 or ECO111_1769 or ECO111_2952

94. Fructose 6-phosphate transport via diffusion (extracellular to periplasm)
   D-Fructose 6-phosphate [extracellular] ⇌ D-Fructose 6-phosphate [periplasm]
   Genes: ECO111_0303 or ECO111_0997 or ECO111_1769 or ECO111_2952

95. Formaldehyde transport via diffusion (extracellular to periplasm)
   Formaldehyde [extracellular] ⇌ Formaldehyde [periplasm]
   Genes: ECO111_0303 or ECO111_0997 or ECO111_1769 or ECO111_2952

96. Iron (II) transport via diffusion (extracellular to periplasm)
   Fe2+ [extracellular] ⇌ Fe2+ [periplasm]
   Genes: ECO111_0303 or ECO111_0997 or ECO111_1769 or ECO111_2952

97. Iron (III) transport via diffusion (extracellular to periplasm)
   Fe3+ [extracellular] ⇌ Fe3+ [periplasm]
   Genes: ECO111_0303 or ECO111_0997 or ECO111_1769 or ECO111_2952

98. Formate transport via diffusion (extracellular to periplasm)
   Formate [extracellular] ⇌ Formate [periplasm]
   Genes: ECO111_0303 or ECO111_0997 or ECO111_1769 or ECO111_2952

99. Fructoselysine transporter via diffusion (extracellular)
   fructoselysine [extracellular] ⇌ fructoselysine [periplasm]
   Genes: ECO111_0303 or ECO111_0997 or ECO111_1769 or ECO111_2952

100. D-fructuronate transport via diffusion (extracellular)
   D-Fructuronate [extracellular] ⇌ D-Fructuronate [periplasm]
   Genes: ECO111_0303 or ECO111_0997 or ECO111_1769 or ECO111_2952

101. D-fructose transport via diffusion (extracellular to periplasm)
   D-Fructose [extracellular] ⇌ D-Fructose [periplasm]
   Genes: ECO111_0303 or ECO111_0997 or ECO111_1769 or ECO111_2952

102. L-fucose transport via diffusion (extracellular to periplasm)
   L-Fucose [extracellular] ⇌ L-Fucose [periplasm]
   Genes: ECO111_0303 or ECO111_0997 or ECO111_1769 or ECO111_2952

103. Fumarate transport via diffusion (extracellular to periplasm)
   Fumarate [extracellular] ⇌ Fumarate [periplasm]
   Genes: ECO111_0303 or ECO111_0997 or ECO111_1769 or ECO111_2952

104. Fusidic acid transport via diffusion (extracellular to periplasm)
   fusidic acid [extracellular] ⇌ fusidic acid [periplasm]
   Genes: ECO111_1769 or ECO111_2952 or ECO111_0997 or ECO111_0303

105. D-glucose 1-phosphate transport via diffusion
   D-Glucose 1-phosphate [extracellular] ⇌ D-Glucose 1-phosphate [periplasm]
   Genes: ECO111_0303 or ECO111_0997 or ECO111_1769 or ECO111_2952

106. Glycero-3-phosphocholine transport via diffusion (extracellular to periplasm)
   sn-Glycero-3-phosphocholine [extracellular] ⇌ sn-Glycero-3-phosphocholine [periplasm]
   Genes: ECO111_0303 or ECO111_0997 or ECO111_1769 or ECO111_2952

107. Glycero-3-phosphoethanolamine transport via diffusion (extracellular to periplasm)
   sn-Glycero-3-phosphoethanolamine [extracellular] ⇌ sn-Glycero-3-phosphoethanolamine [periplasm]
   Genes: ECO111_0997 or ECO111_1769 or ECO111_2952 or ECO111_0303

108. Glycerophoglycerol transport via diffusion (extracellular to periplasm)
   Glycerophosphoglycerol [extracellular] ⇌ Glycerophosphoglycerol [periplasm]
   Genes: ECO111_0303 or ECO111_0997 or ECO111_1769 or ECO111_2952

109. Glycero-3-phospho-1-inositol transport via diffusion (extracellular to periplasm)
   sn-Glycero-3-phospho-1-inositol [extracellular] ⇌ sn-Glycero-3-phospho-1-inositol [periplasm]
   Genes: ECO111_0303 or ECO111_0997 or ECO111_1769 or ECO111_2952

110. Glycerophosphserine transport via diffusion (extracellular to periplasm)
   Glycerophosphoserine [extracellular] ⇌ Glycerophosphoserine [periplasm]
   Genes: ECO111_0303 or ECO111_0997 or ECO111_1769 or ECO111_2952

111. Glucose 6-phosphate transport via diffusion (extracellular to periplasm)
   D-Glucose 6-phosphate [extracellular] ⇌ D-Glucose 6-phosphate [periplasm]
   Genes: ECO111_0303 or ECO111_0997 or ECO111_1769 or ECO111_2952

112. D-galactose 1-phosphate transport via diffusion (extracellular to periplasm)
   alpha-D-Galactose 1-phosphate [extracellular] ⇌ alpha-D-Galactose 1-phosphate [periplasm]
   Genes: ECO111_0303 or ECO111_0997 or ECO111_1769 or ECO111_2952

113. Beta D-galactose transport via diffusion (extracellular to periplasm)
   beta D-Galactose [extracellular] ⇌ beta D-Galactose [periplasm]
   Genes: ECO111_0303 or ECO111_0997 or ECO111_1769 or ECO111_2952

114. L-galactonate transport via diffusion (extracellular to periplasm)
   L-Galactonate [extracellular] ⇌ L-Galactonate [periplasm]
   Genes: ECO111_2952 or ECO111_1769 or ECO111_0997 or ECO111_0303

115. D-galactonate transport via diffusion (extracellular to periplasm)
   D-Galactonate [extracellular] ⇌ D-Galactonate [periplasm]
   Genes: ECO111_0303 or ECO111_0997 or ECO111_1769 or ECO111_2952

116. D-galactarte transport via diffusion (extracellular to periplasm)
   D-Galactarate [extracellular] ⇌ D-Galactarate [periplasm]
   Genes: ECO111_0303 or ECO111_0997 or ECO111_1769 or ECO111_2952

117. Galactitol transport via diffusion (extracellular to periplasm)
   Galactitol [extracellular] ⇌ Galactitol [periplasm]
   Genes: ECO111_0303 or ECO111_0997 or ECO111_1769 or ECO111_2952

118. D-galacturonate transport via diffusion (extracellular to periplasm)
   D-Galacturonate [extracellular] ⇌ D-Galacturonate [periplasm]
   Genes: ECO111_0303 or ECO111_0997 or ECO111_1769 or ECO111_2952

119. D-galactose transport via diffusion (extracellular to periplasm)
   D-Galactose [extracellular] ⇌ D-Galactose [periplasm]
   Genes: ECO111_0303 or ECO111_0997 or ECO111_1769 or ECO111_2952

120. D-glucosamine 6-phosphate transport via diffusion (extracellular to periplasm)
   D-Glucosamine 6-phosphate [extracellular] ⇌ D-Glucosamine 6-phosphate [periplasm]
   Genes: ECO111_0303 or ECO111_0997 or ECO111_1769 or ECO111_2952

121. D-glucosamine transport via diffusion (extracellular to periplasm)
   D-Glucosamine [extracellular] ⇌ D-Glucosamine [periplasm]
   Genes: ECO111_0303 or ECO111_0997 or ECO111_1769 or ECO111_2952

122. Gamma-butyrobetaine transport via diffusion (extracellular to periplasm)
   gamma-butyrobetaine [extracellular] ⇌ gamma-butyrobetaine [periplasm]
   Genes: ECO111_0303 or ECO111_0997 or ECO111_1769 or ECO111_2952

123. GDP transport via diffusion (extracellular to periplasm)
   GDP [extracellular] ⇌ GDP [periplasm]
   Genes: ECO111_1769 or ECO111_2952 or ECO111_0997 or ECO111_0303

124. D-gluconate transport via diffusion (extracellular to periplasm)
   D-Gluconate [extracellular] ⇌ D-Gluconate [periplasm]
   Genes: ECO111_0303 or ECO111_0997 or ECO111_1769 or ECO111_2952

125. D-glucarate transport via diffusion (extracellular to periplasm)
   D-Glucarate [extracellular] ⇌ D-Glucarate [periplasm]
   Genes: ECO111_0303 or ECO111_0997 or ECO111_1769 or ECO111_2952

126. D-glucuronate 1-phosphate transport via diffusion (extracellular to periplasm)
   D-Glucuronate 1-phosphate [extracellular] ⇌ D-Glucuronate 1-phosphate [periplasm]
   Genes: ECO111_0303 or ECO111_0997 or ECO111_1769 or ECO111_2952

127. D-glucuronat transport via diffusion (extracellular to periplasm)
   D-Glucuronate [extracellular] ⇌ D-Glucuronate [periplasm]
   Genes: ECO111_0303 or ECO111_0997 or ECO111_1769 or ECO111_2952

128. Glucose transport via diffusion (extracellular to periplasm)
   D-Glucose [extracellular] ⇌ D-Glucose [periplasm]
   Genes: ECO111_0303 or ECO111_0997 or ECO111_1769 or ECO111_2952

129. L-glutamine transport via diffusion (extracellular to periplasm)
   L-Glutamine [extracellular] ⇌ L-Glutamine [periplasm]
   Genes: ECO111_0303 or ECO111_0997 or ECO111_1769 or ECO111_2952

130. L-glutamate transport via diffusion (extracellular to periplasm)
   L-Glutamate [extracellular] ⇌ L-Glutamate [periplasm]
   Genes: ECO111_0303 or ECO111_0997 or ECO111_1769 or ECO111_2952

131. Glyceraldehyde transport via diffusion (extracellular to periplasm)
   D-Glyceraldehyde [extracellular] ⇌ D-Glyceraldehyde [periplasm]
   Genes: ECO111_0303 or ECO111_0997 or ECO111_1769 or ECO111_2952

132. Glycine betaine transport via diffusion (extracellular to periplasm)
   Glycine betaine [extracellular] ⇌ Glycine betaine [periplasm]
   Genes: ECO111_0303 or ECO111_0997 or ECO111_1769 or ECO111_2952

133. Glycerol-2-phosphate transport via diffusion (extracellular to periplasm)
   Glycerol 2-phosphate [extracellular] ⇌ Glycerol 2-phosphate [periplasm]
   Genes: ECO111_2952 or ECO111_0303 or ECO111_0997 or ECO111_1769

Subsystem: Transport, Outer Membrane Porin